Pyruvate metabolism in Lactobacillus helveticus MTCC 5463
Subsystem of Lactobacillus helveticus MTCC 5463 (Tjmoutinho/Lactobacillus), a genome-scale metabolic model of Lactobacillus helveticus MTCC 5463. It holds 8 reactions and 9 genes.
The model file names no subsystems; reactions are grouped by the subsystem or pathway that their identifiers have in BiGG, VMH, KEGG or MetaCyc, so a group may be only a fragment of its pathway.

1. (R)-Lactate:ferricytochrome-c 2-oxidoreductase (rxn00146_c), EC 1.1.2.4
   2 Cytochrome c3+ + D-Lactate ⇌ Pyruvate + 2 H+ + 2 Cytochrome c2+  (cytosol)
   Genes: 947827_._8_._peg_._233

2. (R)-Lactate:NAD+ oxidoreductase (rxn00500_c), EC 1.1.1.28
   NAD + D-Lactate ⇌ NADH + Pyruvate + H+  (cytosol)
   Genes: 947827_._8_._peg_._233 or 947827_._8_._peg_._233

3. (S)-Lactate:ferricytochrome-c 2-oxidoreductase (rxn00145_c), EC 1.1.2.3
   2 Cytochrome c3+ + L-Lactate ⇌ Pyruvate + 2 H+ + 2 Cytochrome c2+  (cytosol)
   Genes: 947827_._8_._peg_._1008 or 947827_._8_._peg_._1805 or 947827_._8_._peg_._269

4. phosphate:oxaloacetate carboxy-lyase (adding phosphate;phosphoenolpyruvate-forming) (rxn00251_c), EC 4.1.1.31
   Phosphate + Oxaloacetate + H+ ⇌ H2O + CO2 + Phosphoenolpyruvate  (cytosol)
   Genes: 947827_._8_._peg_._535

5. oxaloacetate carboxy-lyase (pyruvate-forming) (rxn00162_c), EC 1.1.1.38, 1.1.1.40, 4.1.1.112
   Oxaloacetate + H+ → CO2 + Pyruvate  (cytosol)
   Genes: 947827_._8_._peg_._645

6. diphosphate:acetate phosphotransferase (rxn00230_c), EC 2.7.2.12
   PPi + Acetate ⇌ Phosphate + Acetylphosphate  (cytosol)
   Genes: 947827_._8_._peg_._693 or 947827_._8_._peg_._694

7. (S)-lactate acetaldehyde-lyase (formate-forming) (rxn00542_c), EC 4.1.2.36
   L-Lactate ⇌ Formate + Acetaldehyde  (cytosol)
   Genes: 947827_._8_._peg_._1900

8. Pyruvaldehyde:NAD+ oxidoreductase (rxn00149_c), EC 1.2.1.22, 1.2.1.23, 1.2.1.3
   H2O + NAD + 2-Oxopropanal → NADH + Pyruvate + 2 H+  (cytosol)